Generated by homology with MetaCyc database (JunGeng/Microbiota-D3): ectoine biosynthesis
Organism: Ruminococcus bromii
3 reactions and 3 genes.

1. aspartate kinase;aspartokinase, EC 2.7.2.4
   ATP + L-aspartate → ADP + L-aspartyl-4-phosphate  (system)
   Genes: WP_092976903.1

2. aspartate semialdehyde dehydrogenase;aspartate-beta-semialdehyde dehydrogenase;aspartate-semialdehyde dehydrogenase, EC 1.2.1.11
   L-aspartate 4-semialdehyde + NADP+ + phosphate ⇌ L-aspartyl-4-phosphate + NADPH + H+  (system)
   Genes: WP_092974507.1

3. diaminobutyrate aminotransferase;L-2,4-diaminobutyrate:2-ketoglutarate 4-aminotransferase;diaminobutyrate--2-oxoglutarate transaminase;diaminobutyratemdash2-oxoglutarate transaminase;diaminobutyrate-2-oxoglutarate transaminase;L-2,4-diaminobutyrate aminotransferase, EC 2.6.1.76
   2-oxoglutarate + L-2,4-diaminobutanoate ⇌ L-glutamate + L-aspartate 4-semialdehyde  (system)
   Genes: WP_092976304.1